One subsystem of EMBL GEMs Bacillus megaterium MSP20 1, a genome-scale metabolic model of Bacillus megaterium MSP20 1: 3 reactions and 5 genes.
The model file names no subsystems; reactions are grouped by the subsystem or pathway that their identifiers have in BiGG, VMH, KEGG or MetaCyc, so a group may be only a fragment of its pathway.

1. Pyruvate carboxylase, EC 6.4.1.1
   ATP + Bicarbonate + Pyruvate -> ADP + H+ + Oxaloacetate + Phosphate  (cytosol)
   Genes: WP_026680771.1 or WP_026683174.1 or (WP_026683173.1 and WP_026683174.1)

2. Pyruvate dehydrogenase (dihydrolipoamide dehydrogenase) reversible, EC 1.8.1.4
   NAD+ + Dihydrolipoamide -> H+ + NADH + Lipoamide  (cytosol)
   Genes: WP_026680755.1 or WP_026681491.1

3. Oxoglutarate dehydrogenase (lipoamide), EC 1.2.4.2
   2-Oxoglutarate + H+ + Lipoamide <-> CO2 + S Succinyldihydrolipoamide  (cytosol)

Genes: WP_026680771.1, WP_026683174.1, WP_026683173.1, WP_026680755.1, WP_026681491.1

Subsystem: TCA cycle